Pathway: Phosphonate and phosphinate metabolism - Klebsiella sp. PCX
KEGG pathway klx00440
Organism: Klebsiella sp. PCX (Prokaryotes > Bacteria > Enterobacteria > Klebsiella)
Derived from the reference map by orthology, which does not show that the pathway is active here.
Only part of this genome's gene assignments is listed here.
Class: Metabolism > Metabolism of other amino acids

Natural products containing carbon-phosphorous bonds, so-called C-P compounds, are derivatives of phosphonate and phosphinate with substitution of alkyl group for hydrogen of phosphorus-hydrogen bonds. C-P compounds have been found in many organisms, but only protists and bacteria, mostly Actinobacteria, have biosynthetic capacity. A common reaction in the biosynthetic pathway is C-P bond forming reaction from phosphoenolpyruvate (PEP) to phosphonopyruvate (PnPy) catalyzed by PEP phosphomutase. 2-Aminoethylphosphonate (AEP) is the most abundant C-P compound in the natural world. AEP derivatives include phosphonoprotein, phosphonoglycan, and phosphonolipid. Other known C-P compounds are bioactive substances used in medicine (antibiotics) and agriculture (herbicide) such as fosfomycin, FR-33289, rhizocticin, and bialaphos.

## Reactions
  Methylphosphonate => alpha-D-Ribose 1-methylphosphonate 5-triphosphate. ATP + Methylphosphonate <=> alpha-D-Ribose 1-methylphosphonate 5-triphosphate + Adenine (R10185, EC 2.7.8.37). Catalysed by alpha-D-ribose 1-methylphosphonate 5-triphosphate synthase subunit PhnL: phnL (GQR96_01685); alpha-D-ribose 1-methylphosphonate 5-triphosphate synthase subunit PhnH: phnH (GQR96_01705); alpha-D-ribose 1-methylphosphonate 5-triphosphate synthase subunit PhnG: phnG (GQR96_01710).
  alpha-D-Ribose 1-methylphosphonate 5-triphosphate => alpha-D-Ribose 1-methylphosphonate 5-phosphate. alpha-D-Ribose 1-methylphosphonate 5-triphosphate + H2O <=> alpha-D-Ribose 1-methylphosphonate 5-phosphate + Diphosphate (R10186, EC 3.6.1.63). Catalysed by alpha-D-ribose 1-methylphosphonate 5-triphosphate diphosphatase: phnM (GQR96_01680).
  alpha-D-Ribose 1,2-cyclic phosphate 5-phosphate => D-Ribose 1,5-bisphosphate. alpha-D-Ribose 1,2-cyclic phosphate 5-phosphate + H2O <=> D-Ribose 1,5-bisphosphate (R10205, EC 3.1.4.55). Catalysed by phosphoribosyl 1,2-cyclic phosphate phosphodiesterase: phnP (GQR96_01670).
  2-Aminoethylphosphonate => Phosphonoacetaldehyde. 2-Aminoethylphosphonate + Pyruvate <=> Phosphonoacetaldehyde + L-Alanine (R04152, EC 2.6.1.37). Catalysed by 2-aminoethylphosphonate-pyruvate transaminase: phnW (GQR96_24420).
